Limonene and pinene degradation in Campylobacter fetus subsp. testudinum Sp3
Subsystem of 1244529.3 (emmamglass/Bacterial_Pathogens_GENRE_Database), a genome-scale metabolic model of Campylobacter fetus subsp. testudinum Sp3. It holds 5 reactions and 2 genes.
The model file names no subsystems; reactions are grouped by the subsystem or pathway that their identifiers have in BiGG, VMH, KEGG or MetaCyc, so a group may be only a fragment of its pathway.
The model names genes by KEGG entries, such as mes:Meso_3721. These are probably homologs, not this organism's own genes.

reaction | equation | compartment | EC | gene rule | PMID
rxn02772_c: Perillyl-alcohol:NAD+ oxidoreductase | Perillyl alcohol + NAD <-> Perillaldehyde + NADH + H+ | cytosol | 1.1.1.144 | ag:AAC25032 | -
rxn16230_c: limonene,NADPH:oxygen oxidoreductase | (+)-Limonene + NADPH + O2 + H+ -> Limonene oxide + H2O + NADP | cytosol | 1.14.13.107 | mes:Meso_3721 | -
rxn16222_c: (S)-limonene,NADH:oxygen oxidoreductase | NADH + O2 + H+ + Limonene -> (4S)-Limonene-1,2-epoxide + H2O + NAD | cytosol | 1.14.13.107 | mes:Meso_3721 | -
rxn04264_c: Limonene 1,2-Monooxygenase | NADH + O2 + H+ + (+)-Limonene -> H2O + NAD + Limonene oxide | cytosol | 1.14.13.107 | mes:Meso_3721 | -
rxn16226_c: (S)-limonene,NADPH:oxygen oxidoreductase | NADPH + O2 + H+ + Limonene -> H2O + NADP + (4S)-Limonene-1,2-epoxide | cytosol | 1.14.13.107 | mes:Meso_3721 | -

Genes: ag:AAC25032, mes:Meso_3721